Nucleotides and nucleic acids in Lactobacillus ingluviei str Autruche 4
Subsystem of EMBL GEMs Lactobacillus ingluviei str Autruche 4, a genome-scale metabolic model of Lactobacillus ingluviei str Autruche 4. It holds 8 reactions and 6 genes.
The model file names no subsystems; reactions are grouped by the subsystem or pathway that their identifiers have in BiGG, VMH, KEGG or MetaCyc, so a group may be only a fragment of its pathway.

1. Deoxycytidine kinase (ADADir), EC 2.7.1.145, 2.7.1.213, 2.7.1.74
   ATP + Deoxycytidine -> ADP + DCMP + H+  (cytosol)
   Genes: WP_019206798.1

2. NAD kinase  GTP (NADK1), EC 2.7.1.23
   GTP + Nicotinamide adenine dinucleotide -> GDP + H+ + Nicotinamide adenine dinucleotide phosphate  (cytosol)
   Genes: WP_019205085.1

3. NAD kinase  dATP (NADK2), EC 2.7.1.23
   DATP + Nicotinamide adenine dinucleotide -> DADP + H+ + Nicotinamide adenine dinucleotide phosphate  (cytosol)
   Genes: WP_019205085.1

4. NAD kinase  dGTP (NADK3), EC 2.7.1.23
   DGTP + Nicotinamide adenine dinucleotide -> DGDP + H+ + Nicotinamide adenine dinucleotide phosphate  (cytosol)
   Genes: WP_019205085.1

5. NAD kinase  dCTP (NADK4), EC 2.7.1.23
   DCTP + Nicotinamide adenine dinucleotide -> DCDP + H+ + Nicotinamide adenine dinucleotide phosphate  (cytosol)
   Genes: WP_019205085.1

6. NAD kinase  dTTP (NADK5), EC 2.7.1.23
   DTTP + Nicotinamide adenine dinucleotide -> DTDP + H+ + Nicotinamide adenine dinucleotide phosphate  (cytosol)
   Genes: WP_019205085.1

7. Phosphoribosylformylglycinamidine synthase (PRFGS_1), EC 6.3.5.3
   ATP + N2-Formyl-N1-(5-phospho-D-ribosyl)glycinamide + L-Glutamine + H2O -> ADP + 2-(Formamido)-N1-(5-phospho-D-ribosyl)acetamidine + L-Glutamate + 2 H+ + Phosphate  (cytosol)
   Genes: WP_019206659.1 and WP_019206660.1 and WP_019206661.1

8. Phosphoribosylaminoimidazole synthetase (PRAIS_1), EC 6.3.3.1
   ATP + 2-(Formamido)-N1-(5-phospho-D-ribosyl)acetamidine -> ADP + 5-amino-1-(5-phospho-D-ribosyl)imidazole + H+ + Phosphate  (cytosol)
   Genes: WP_019206663.1

Genes: WP_019206798.1, WP_019205085.1, WP_019206663.1, WP_019206659.1, WP_019206660.1, WP_019206661.1